One subsystem of 1176.0 (lanl/friendlyNets), a genome-scale metabolic model of Aphanizomenon flos-aquae: 3 reactions.
The model file names no subsystems; reactions are grouped by the subsystem or pathway that their identifiers have in BiGG, VMH, KEGG or MetaCyc, so a group may be only a fragment of its pathway.

1. RXN-9277, EC 1.14.13.-
   NADPH + O2 + H+ + 3-Octaprenyl-4-hydroxybenzoate → 3,4-dihydroxy-5-all-trans-octaprenylbenzoate + H2O + NADP  (cytosol)

2. 3-octaprenyl-4,5-dihydroxybenzoate methyltransferase, EC 2.1.1.114
   S-Adenosyl-L-methionine + 3,4-dihydroxy-5-all-trans-octaprenylbenzoate → S-Adenosyl-homocysteine + H+ + 3-(3,7,11,15,19,23-octamethyltetracosa-2,6,10,14,18,22-hexaenyl) -4-hydroxy-5-methoxy-benzoic acid  (cytosol)

3. RXN-9283, EC 4.1.1.-
   3-(3,7,11,15,19,23-octamethyltetracosa-2,6,10,14,18,22-hexaenyl) -4-hydroxy-5-methoxy-benzoic acid + H+ → CO2 + 2-Octaprenyl-6-methoxyphenol  (cytosol)

Subsystem: ubiquinol-8 biosynthesis (eukaryotic)